glutaminyl-tRNAgln biosynthesis via transamidation in Isoalcanivorax pacificus
Subsystem of Alcanivorax-pacificus (paromita98/RECONSTRUCTION-OF-GENOME-SCALE-METABOLIC-MODEL), a genome-scale metabolic model of Isoalcanivorax pacificus. It holds 3 reactions and 1 gene.

- H2O + L-Glutamine -> NH3 + L-Glutamate in the cytosol. L-Glutamine amidohydrolase (EC 3.5.1.38, 3.5.1.2), no gene assigned.
- ATP + L-Glutamate + tRNA-Glu -> PPi + H+ + AMP + L-Glutamyl-tRNA-Glu in the cytosol. L-Glutamate:tRNA(Glu) ligase (AMP-forming) (EC 6.1.1.17), encoded by NZ_CP004387_1_1770177_1771316.
- H2O + D-Glutamine -> NH3 + D-Glutamate in the cytosol. D-Glutamine amidohydrolase (EC 3.5.1.38, 3.5.1.2), no gene assigned.